Pathway: Oxidative phosphorylation - Campylobacter jejuni subsp. jejuni MTVDSCj20
KEGG pathway cjv00190
Organism: Campylobacter jejuni subsp. jejuni MTVDSCj20 (Prokaryotes > Bacteria > Campylobacterota > Campylobacter)
The steps and any description are KEGG's general ones. This genome's genes are matched to them by orthology.
Class: Metabolism > Energy metabolism

Reactions
* Succinate + Quinone => Fumarate + Hydroquinone. Quinone + Succinate <=> Hydroquinone + Fumarate (R02164, EC 1.3.5.1). Catalysed by succinate dehydrogenase flavoprotein subunit: frdA (MTVDSCj20_0379); succinate dehydrogenase iron-sulfur subunit: mfrB (MTVDSCj20_0412); succinate dehydrogenase cytochrome b subunit: mfrE (MTVDSCj20_0413); succinate dehydrogenase iron-sulfur subunit: frdB (MTVDSCj20_0380); succinate dehydrogenase subunit C: frdC (MTVDSCj20_0378).
* Ubiquinone + NADH + H+ => Ubiquinol + NAD+. Ubiquinone + NADH + H+ + 4 H+ <=> Ubiquinol + NAD+ + 4 H+ (R11945, EC 7.1.1.2). Catalysed by NADH-quinone oxidoreductase subunit A: nuoA (MTVDSCj20_1534); NADH-quinone oxidoreductase subunit B: nuoB (MTVDSCj20_1533); NADH-quinone oxidoreductase subunit C: nuoC (MTVDSCj20_1532); NADH-quinone oxidoreductase subunit D: nuoD (MTVDSCj20_1531); NADH-quinone oxidoreductase subunit E: MTVDSCj20_1530; NADH-quinone oxidoreductase subunit F: MTVDSCj20_1529; NADH-quinone oxidoreductase subunit G: nuoG (MTVDSCj20_1528); NADH-quinone oxidoreductase subunit H: nuoH (MTVDSCj20_1527); NADH-quinone oxidoreductase subunit I: nuoI (MTVDSCj20_1526); NADH-quinone oxidoreductase subunit J: nuoJ (MTVDSCj20_1525); NADH-quinone oxidoreductase subunit K: nuoK (MTVDSCj20_1524); NADH-quinone oxidoreductase subunit L: nuoL (MTVDSCj20_1523); NADH-quinone oxidoreductase subunit M: nuoM (MTVDSCj20_1522); NADH-quinone oxidoreductase subunit N: nuoN (MTVDSCj20_1521).

Other genes on the map
* petA (MTVDSCj20_1191): ubiquinol cytochrome c oxidoreductase, 2Fe-2S subunit [K00411; EC 7.1.1.8]
* petB (MTVDSCj20_1190): ubiquinol cytochrome c oxidoreductase, cytochrome b subunit [K00412]
* petC (MTVDSCj20_1189): ubiquinol cytochrome c oxidoreductase, cytochrome c subunit [K00413]
* ccoN (MTVDSCj20_1455): cytochrome c oxidase, cbb3-type, subunit I [K00404; EC 7.1.1.9]
* ccoO (MTVDSCj20_1454): cytochrome c oxidase, cbb3-type, subunit II [K00405]
* ccoQ (MTVDSCj20_1453): cytochrome c oxidase, cbb3-type, subunit IV [K00407]
* ccoP (MTVDSCj20_1452): cytochrome c oxidase, cbb3-type, subunit III [K00406]
* cioA (MTVDSCj20_0080): cyanide-insensitive cytochrome oxidase, subunit I [K00425; EC 7.1.1.7]
* cioB (MTVDSCj20_0081): cyanide-insensitive cytochrome oxidase, subunit II [K00426; EC 7.1.1.7]
* cyf (MTVDSCj20_1160): cytochrome c553 [K08738]
* atpA (MTVDSCj20_0102): ATP synthase, F1 complex, alpha subunit [K02111; EC 7.1.2.2, 7.2.2.1]
* atpD (MTVDSCj20_0104): ATP synthase, F1 complex, beta subunit [K02112; EC 7.1.2.2, 7.2.2.1]
* atpG (MTVDSCj20_0103): ATP synthase, F1 complex, gamma subunit [K02115]
* atpH (MTVDSCj20_0101): ATP synthase, F1 complex, delta subunit [K02113]
* atpC (MTVDSCj20_0105): ATP synthase, F1 complex, epsilon subunit [K02114]
* atpB (MTVDSCj20_1209): ATP synthase, F0 complex, a subunit [K02108]
* atpF' (MTVDSCj20_0099): ATP synthase, F0 complex, b' subunit [K02109]
* atpF (MTVDSCj20_0100): ATP synthase, F0 complex, b subunit [K02109]
* atpE (MTVDSCj20_0932): ATP synthase, F0 complex, c subunit [K02110]
* ppa (MTVDSCj20_0655): inorganic pyrophosphatase [K01507; EC 3.6.1.1]
* ppk (MTVDSCj20_1340): polyphosphate kinase [K00937; EC 2.7.4.1]
* ppk2 (MTVDSCj20_0624): polyphosphate kinase 2 [K22468; EC 2.7.4.34]

Modules complete in this genome
* Cytochrome c oxidase, cbb3-type (M00156)
* NADH:quinone oxidoreductase, prokaryotes (M00144)
* Cytochrome bc1 complex respiratory unit (M00151)
* F-type ATPase, prokaryotes and chloroplasts (M00157)
